Porphyrin and chlorophyll metabolism in an organism or community that the file does not name
Subsystem of 2015_05_06_model (marichards/methanococcus), a genome-scale metabolic model of an organism or community that the file does not name. It holds 36 reactions and 29 genes.
The model file names no subsystems; reactions are grouped by the subsystem or pathway that their identifiers have in BiGG, VMH, KEGG or MetaCyc, so a group may be only a fragment of its pathway.

- NADP + Precorrin_6B <=> H + Precorrin_6A + NADPH in the cytosol. precorrin-6Y:NADP+ oxidoreductase (EC 1.3.1.54), encoded by mmp0599. KEGG R05150.
- 2 H + Siroheme <=> Sirohydrochlorin + Fe2 in the cytosol. S-Adenosyl-L-methionine:uroporphyrin-III C-methyltransferase (EC 4.99.1.4), encoded by mmp0089. KEGG R02864.
- Sirohydrochlorin + Co2 + H2 <=> Cobalt-precorrin_2 in the cytosol. sirohydrochlorin cobalt-lyase (EC 4.99.1.3), encoded by mmp0164. KEGG R05807.
- NAD + Precorrin_2 <=> H + NADH + Sirohydrochlorin in the cytosol. S-Adenosyl-L-methionine:uroporphyrin-III C-methyltransferase (EC 1.3.1.76, 2.1.1.107), encoded by mmp0966 or mmp0089. KEGG R03947.
- Dimethylbenzimidazole + Nicotinate_ribonucleotide <=> H + Niacin + alpha-Ribazole_5'-phosphate in the cytosol. Nicotinate-nucleotide:dimethylbenzimidazole (EC 2.4.2.21), encoded by mmp0338. KEGG R04148.
- H2O + alpha-Ribazole_5'-phosphate => H + Phosphate + alpha-Ribazole in the cytosol. alpha-ribazole 5-phosphate phosphatase (EC 3.1.3.73), no gene assigned. KEGG R04594.
- Adenosylcobinamide-GDP + alpha-Ribazole => GMP + Calomide in the cytosol. Adenosylcobalamin 5'-phosphate synthase (EC 2.7.8.26), encoded by mmp0938. KEGG R05223.
- 2 5-Aminolevulinate => H + 2 H2O + Porphobilinogen in the cytosol. 5-Aminolevulinate hydro-lyase(adding 5-aminolevulinate and (EC 4.2.1.24), encoded by mmp1258. KEGG R00036.
- H2O + 4 Porphobilinogen => 4 NH3 + Hydroxymethylbilane in the cytosol. Porphobilinogen ammonia-lyase (polymerizing) (EC 2.5.1.61, 4.3.1.8), encoded by mmp0872. KEGG R00084.
- Hydroxymethylbilane <=> H2O + UroporphyrinogenIII in the cytosol. Hydroxymethylbilane hydro-lyase(cyclizing) (EC 4.2.1.75), encoded by mmp0394. KEGG R03165.
- 2 S-Adenosyl-L-methionine + UroporphyrinogenIII <=> 2 H + 2 S-Adenosyl-homocysteine + Precorrin_2 in the cytosol. S-Adenosyl-L-methionine:uroporphyrin-III C-methyltransferase (EC 2.1.1.107), encoded by mmp0966. KEGG R03194.
- H + Precorrin_2 + S-Adenosyl-L-methionine <=> S-Adenosyl-homocysteine + Precorrin_3A in the cytosol. S-Adenosyl-L-methionine:precorrin-4 C20-methyltransferase (EC 2.1.1.130), encoded by mmp0319. KEGG R03948.
- S-Adenosyl-L-methionine + Cobalt-precorrin_7 <=> CO2 + S-Adenosyl-homocysteine + Cobalt-precorrin_8 in the cytosol. rxn07589 (EC 2.1.1.196), encoded by mmp1221. KEGG R07775.
- Cobalt-precorrin_8 <=> Cobyrinate in the cytosol. precorrin-8X methylmutase (EC 5.4.1.2), encoded by mmp0330. KEGG R05814.
- 2 H2O + 2 ATP + 2 L-Glutamine + Cobyrinate <=> 2 H + 2 Phosphate + 2 ADP + 2 L-Glutamate + CobIIyrinate_diamide in the cytosol. rxn06979 (EC 6.3.1.-), encoded by mmp1478 or mmp1477 or mmp0028. KEGG R05815.
- 2 CobIIyrinate_diamide + FMNH2 => 2 H + FMN + 2 CobIyrinate_diamide in the cytosol. cob(II)yrinic acid-a,c-diamide:FMN oxidoreductase (EC 1.16.8.1), encoded by mmp0115. KEGG R05218.
- H + ATP + L-Glutamate + tRNA-Glu => PPi + AMP + L-Glutamyl-tRNA-Glu in the cytosol. L-Glutamate:tRNA(Glu) ligase (AMP-forming) (EC 6.1.1.17, 6.1.1.24), encoded by mmp1011. KEGG R05578.
- H + NADPH + L-Glutamyl-tRNA-Glu <=> NADP + L-Glutamate1-semialdehyde + tRNA-Glu in the cytosol. L-glutamate-semialdehyde: NADP+ (EC 1.2.1.70), encoded by mmp0088. KEGG R04109.
- 5-Aminolevulinate <=> L-Glutamate1-semialdehyde in the cytosol. (S)-4-Amino-5-oxopentanoate 4,5-aminomutase (EC 5.4.3.8), encoded by mmp0224. KEGG R02272.
- Cobalt-precorrin_5B + S-Adenosyl-L-methionine <=> H + S-Adenosyl-homocysteine + Cobalt-precorrin_6 in the cytosol. rxn07587 (EC 2.1.1.195), encoded by mmp1203. KEGG R07773.
- H + NADPH + Cobalt-precorrin_6 <=> NADP + Cobalt-precorrin_6B in the cytosol. precorrin-6A reductase (EC 1.3.1.54), encoded by mmp0599. KEGG R05812.
- S-Adenosyl-L-methionine + Cobalt-precorrin_6B <=> H + S-Adenosyl-homocysteine + Cobalt-precorrin_7 in the cytosol. rxn07588 (EC 2.1.1.-, 2.1.1.132), encoded by mmp1227. KEGG R07774.
- Precorrin_6B + 2 S-Adenosyl-L-methionine <=> 2 H + CO2 + 2 S-Adenosyl-homocysteine + Precorrin_8 in the cytosol. S-Adenosyl-L-methionine:1-precorrin-6Y C5,15-methyltransferase (EC 2.1.1.132), encoded by mmp1227 or mmp1221. KEGG R05149.
- H + Precorrin_8 <=> Hydrogenobyrinate in the cytosol. Precorrin 8X 11,12-methylmutase (EC 5.4.1.2), encoded by mmp0330. KEGG R05177.
- S-Adenosyl-L-methionine + Precorrin_4 <=> H + S-Adenosyl-homocysteine + Precorrin_5 in the cytosol. S-adenosyl-L-methionine:precorrin-4 C11 methyltransferase (EC 2.1.1.133), encoded by mmp1662. KEGG R05181.
- S-Adenosyl-L-methionine + Cobalt-precorrin_4 <=> Cobalt-precorrin_5 + S-Adenosyl-homocysteine in the cytosol. cobalt-precorrin-4 methyltransferase (EC 2.1.1.133), encoded by mmp1662. KEGG R05810.
- H2O + Cobalt-precorrin_5 <=> H + Cobalt-precorrin_5B + Acetaldehyde in the cytosol. rxn07586 (EC 3.7.1.12), encoded by mmp1591. KEGG R07772.
- S-Adenosyl-L-methionine + Precorrin_3B <=> 2 H + S-Adenosyl-homocysteine + Precorrin_4 in the cytosol. S-Adenosyl-L-methionine:precorrin-3B C17-methyltransferase (EC 2.1.1.131), encoded by mmp0953. KEGG R05180.
- S-Adenosyl-L-methionine + Cobalt-precorrin_3 <=> H + S-Adenosyl-homocysteine + Cobalt-precorrin_4 in the cytosol. precorrin-3B C17-methyltransferase (EC 2.1.1.131), encoded by mmp0953. KEGG R05809.
- 4 H + UroporphyrinogenIII => 4 CO2 + CoproporphyrinogenIII in the cytosol. Uroporphyrinogen-III carboxy-lyase (EC 4.1.1.37), encoded by mmp0830 and mmp1150. KEGG R03197.
- H + L-Threonine_phosphate => CO2 + R-1-Aminopropan-2-yl_phosphate in the cytosol. L-threonine-O-3-phosphate carboxy-lyase (EC 4.1.1.81), encoded by mmp0231. KEGG R06530.
- ATP + H2 + Cobinamide => 2 H + Triphosphate + Adenosyl_cobinamide in the cytosol. ATP:cobinamide Cobeta-adenosyltransferase (EC 2.5.1.17), no gene assigned. KEGG R07268.
- ATP + Adenosyl_cobinamide => H + ADP + Adenosyl_cobinamide_phosphate in the cytosol. Adenosyl cobinamide kinase (EC 2.7.1.156), no gene assigned. KEGG R05221.
- H + GTP + Adenosyl_cobinamide_phosphate => PPi + Adenosylcobinamide-GDP in the cytosol. Adenosyl cobinamide phosphate guanyltransferase (EC 2.7.7.62), no gene assigned. KEGG R05222.
- H + Phosphate + ADP + Adenosyl_cobinamide => ATP + Adenosylcobyric_acid + 1-Aminopropan-2-ol in the cytosol. adenosylcobyric acid:(R)-1-aminopropan-2-ol ligase (ADP-forming) (EC 6.3.1.10), encoded by mmp0951. KEGG R07302.
- 4 H2O + 4 ATP + 4 L-Glutamine + Adenosyl_cobyrinate_diamide => 4 H + 4 Phosphate + 4 ADP + 4 L-Glutamate + Adenosylcobyric_acid in the cytosol. adenosylcobyric acid synthase (glutamine-hydrolysing) (EC 6.3.5.10), encoded by mmp1215. KEGG R05225.

Genes: mmp0599, mmp1591, mmp0089, mmp0319, mmp1221, mmp0338, mmp0330, mmp0164, mmp1203, mmp1258, mmp1227, mmp1662, mmp0966, mmp0224, mmp0231, mmp1478, mmp1477, mmp0028, mmp0872, mmp0088, mmp1011, mmp0953, mmp0394, mmp0830, mmp1150, mmp0951, mmp0115, mmp1215, mmp0938